Atrazine degradation in Lacticaseibacillus rhamnosus
Subsystem of Lactobacillus rhamnosus strain HCT70 (Tjmoutinho/Lactobacillus), a genome-scale metabolic model of Lacticaseibacillus rhamnosus. It holds 4 reactions and 2 genes.
The model file names no subsystems; reactions are grouped by the subsystem or pathway that their identifiers have in BiGG, VMH, KEGG or MetaCyc, so a group may be only a fragment of its pathway.

1. rxn04779, EC 3.5.4.-
   H2O + H+ + Cyromazine <-> NH3 + N-Cyclopropylammeline  (cytosol)
   Genes: 47715_._207_._peg_._1226

2. rxn04780, EC 3.5.4.-
   H2O + H+ + N-Cyclopropylammeline <-> NH3 + N-Cyclopropylammelide  (cytosol)
   Genes: 47715_._207_._peg_._1226

3. rxn04781, EC 3.5.4.-
   H2O + H+ + N-Cyclopropylammelide <-> Cyanuric acid + Cyclopropylamine  (cytosol)
   Genes: 47715_._207_._peg_._1226

4. biuret amidohydrolase, EC 3.5.1.84
   H2O + Biuret <-> NH3 + Allophanate  (cytosol)
   Genes: 47715_._207_._peg_._460